Folate metabolism in Homo sapiens
Subsystem of ecModel (SysBioChalmers/EnzymeConstrained_humanModels), a genome-scale metabolic model of Homo sapiens. It holds 81 reactions and 22 genes.
The model file names no subsystems; reactions are grouped by the subsystem or pathway that their identifiers have in BiGG, VMH, KEGG or MetaCyc, so a group may be only a fragment of its pathway.

1. (arm) (arm_HMR_3923)
   glycine + NAD+ + THF -> pmet_HMR_3923  (mitochondria)
   Genes: DLD or GCSH or AMT or GLDC

2. (arm) (arm_HMR_4332)
   dihydrofolate + H+ + NADH -> pmet_HMR_4332  (cytosol)
   Genes: DHFR2 or DHFR

3. (arm) (arm_HMR_4333)
   dihydrofolate + H+ + NADPH -> pmet_HMR_4333  (cytosol)
   Genes: DHFR2 or DHFR

4. (arm) (arm_HMR_4335)
   dihydrofolate + H+ + NADPH -> pmet_HMR_4335  (mitochondria)
   Genes: DHFR2 or DHFR

5. (arm) (arm_HMR_4340)
   ATP + formate + THF -> pmet_HMR_4340  (mitochondria)
   Genes: MTHFD2 or MTHFD1L or MTHFD2L

6. (arm) (arm_HMR_4505)
   10-formyl-THF + H+ -> pmet_HMR_4505  (mitochondria)
   Genes: MTHFD2 or MTHFD1L or MTHFD2L

7. (arm) (arm_HMR_4654)
   folate + H+ + NADH -> pmet_HMR_4654  (cytosol)
   Genes: DHFR2 or DHFR

8. (arm) (arm_HMR_4655)
   folate + H+ + NADPH -> pmet_HMR_4655  (cytosol)
   Genes: DHFR2 or DHFR

9. (arm) (arm_HMR_4656)
   folate + H+ + NADPH -> pmet_HMR_4656  (mitochondria)
   Genes: DHFR2 or DHFR

10. (No1) (HMR_9726No1)
   5-formyl-THF [cytosol] + glutamate [cytosol] + 0.0143926 prot_O95954 [extracellular] -> N-formimino-L-glutamate [cytosol] + THF [cytosol]
   Genes: FTCD

11. (No1) (HMR_4338No1)
   ATP [cytosol] + formate [cytosol] + THF [cytosol] + 4.56871e-05 prot_P11586 [extracellular] -> 10-formyl-THF [cytosol] + ADP [cytosol] + Pi [cytosol]
   Genes: MTHFD1

12. (arm) (arm_HMR_4336)
   10-formyl-THF + H2O + NADP+ -> pmet_HMR_4336  (cytosol)
   Genes: ALDH1L2 or ALDH1L1

13. (No1) (HMR_4503No1)
   10-formyl-THF [cytosol] + H+ [cytosol] + 2.07297e-06 prot_P11586 [extracellular] -> 5,10-methenyl-THF [cytosol] + H2O [cytosol]
   Genes: MTHFD1

14. (No1) (HMR_3929No1)
   5,10-methenyl-THF [cytosol] + NH3 [cytosol] + 0.0143926 prot_O95954 [extracellular] -> 5-formiminotetrahydrofolate [cytosol] + H+ [cytosol]
   Genes: FTCD

15. (reversible) (No1) (HMR_3929_REVNo1)
   5-formiminotetrahydrofolate [cytosol] + H+ [cytosol] + 0.0143926 prot_O95954 [extracellular] -> 5,10-methenyl-THF [cytosol] + NH3 [cytosol]
   Genes: FTCD

16. (No1) (HMR_4442No1)
   5,10-methenyl-THF [cytosol] + NADPH [cytosol] + 2.07297e-06 prot_P11586 [extracellular] -> 5,10-methylene-THF [cytosol] + NADP+ [cytosol]
   Genes: MTHFD1

17. (No1) (HMR_4446No1)
   5,10-methylene-THF [cytosol] + H+ [cytosol] + NADPH [cytosol] + 1.73611e-06 prot_P42898 [extracellular] -> 5-methyl-THF [cytosol] + NADP+ [cytosol]
   Genes: MTHFR

18. (No1) (HMR_4448No1)
   5,10-methylene-THF [cytosol] + H+ [cytosol] + NADH [cytosol] + 1.73611e-06 prot_P42898 [extracellular] -> 5-methyl-THF [cytosol] + NAD+ [cytosol]
   Genes: MTHFR

19. (reversible) (No1) (HMR_4442_REVNo1)
   5,10-methylene-THF [cytosol] + NADP+ [cytosol] + 2.77778e-05 prot_P11586 [extracellular] -> 5,10-methenyl-THF [cytosol] + NADPH [cytosol]
   Genes: MTHFD1

20. (No1) (HMR_8144No1)
   5,10-methenyl-THF [cytosol] + NADH [cytosol] + 2.07297e-06 prot_P11586 [extracellular] -> 5,10-methylene-THF [cytosol] + NAD+ [cytosol]
   Genes: MTHFD1

21. (reversible) (No1) (HMR_8144_REVNo1)
   5,10-methylene-THF [cytosol] + NAD+ [cytosol] + 2.04248e-06 prot_P11586 [extracellular] -> 5,10-methenyl-THF [cytosol] + NADH [cytosol]
   Genes: MTHFD1

22. (reversible) (No1) (HMR_4503_REVNo1)
   5,10-methenyl-THF [cytosol] + H2O [cytosol] + 2.07297e-06 prot_P11586 [extracellular] -> 10-formyl-THF [cytosol] + H+ [cytosol]
   Genes: MTHFD1

23. (No1) (HMR_7908No1)
   10-formyl-THF [cytosol] + 4 ATP [cytosol] + 4 glutamate [cytosol] + 0.000237417 prot_Q05932 [extracellular] -> 10-formyl-THF-glu(5) [cytosol] + 4 ADP [cytosol] + 4 Pi [cytosol]
   Genes: FPGS

24. (No1) (HMR_7910No1)
   10-formyl-THF-glu(5) [cytosol] + ATP [cytosol] + glutamate [cytosol] + 0.000237417 prot_Q05932 [extracellular] -> 10-formyl-THF-glu(6) [cytosol] + ADP [cytosol] + Pi [cytosol]
   Genes: FPGS

25. (No1) (HMR_7912No1)
   10-formyl-THF-glu(6) [cytosol] + ATP [cytosol] + glutamate [cytosol] + 0.000237417 prot_Q05932 [extracellular] -> 10-formyl-THF-glu(7) [cytosol] + ADP [cytosol] + Pi [cytosol]
   Genes: FPGS

26. (No1) (HMR_8108No1)
   4 ATP [cytosol] + 4 glutamate [cytosol] + THF [cytosol] + 0.000237417 prot_Q05932 [extracellular] -> 4 ADP [cytosol] + pentaglutamyl-folate(THF) [cytosol] + 4 Pi [cytosol]
   Genes: FPGS

27. (No1) (HMR_8109No1)
   ATP [cytosol] + glutamate [cytosol] + pentaglutamyl-folate(THF) [cytosol] + 0.000237417 prot_Q05932 [extracellular] -> ADP [cytosol] + hexaglutamyl-folate(THF) [cytosol] + Pi [cytosol]
   Genes: FPGS

28. (No1) (HMR_8110No1)
   ATP [cytosol] + glutamate [cytosol] + hexaglutamyl-folate(THF) [cytosol] + 0.000237417 prot_Q05932 [extracellular] -> ADP [cytosol] + heptaglutamyl-folate(THF) [cytosol] + Pi [cytosol]
   Genes: FPGS

29. (reversible) (arm) (arm_HMR_4332_REV)
   NAD+ + THF -> pmet_HMR_4332_REV  (cytosol)
   Genes: DHFR2 or DHFR

30. (reversible) (arm) (arm_HMR_4333_REV)
   NADP+ + THF -> pmet_HMR_4333_REV  (cytosol)
   Genes: DHFR2 or DHFR

31. (No1) (HMR_7145No1)
   GTP [cytosol] + H2O [cytosol] + 0.396825 prot_Q9NZB8 [extracellular] -> cPMP [cytosol] + PPi [cytosol]
   Genes: MOCS1

32. (No1) (HMR_7146No1)
   cPMP [cytosol] + 2 PAPS [cytosol] + 1.213e-06 prot_O96007 [extracellular] -> molybdopterin [cytosol] + 2 PAP [cytosol]
   Genes: MOCS2

33. (No1) (HMR_7147No1)
   ATP [cytosol] + molybdopterin [cytosol] + 0.231481 prot_Q9NQX3 [extracellular] -> adenylated molybdopterin [cytosol] + PPi [cytosol]
   Genes: GPHN

34. (No1) (HMR_7909No1)
   10-formyl-THF [mitochondria] + 4 ATP [mitochondria] + 4 glutamate [mitochondria] + 0.000237417 prot_Q05932 [extracellular] -> 10-formyl-THF-glu(5) [mitochondria] + 4 ADP [mitochondria] + 4 Pi [mitochondria]
   Genes: FPGS

35. (No1) (HMR_7911No1)
   10-formyl-THF-glu(5) [mitochondria] + ATP [mitochondria] + glutamate [mitochondria] + 0.000237417 prot_Q05932 [extracellular] -> 10-formyl-THF-glu(6) [mitochondria] + ADP [mitochondria] + Pi [mitochondria]
   Genes: FPGS

36. (No1) (HMR_7913No1)
   10-formyl-THF-glu(6) [mitochondria] + ATP [mitochondria] + glutamate [mitochondria] + 0.000237417 prot_Q05932 [extracellular] -> 10-formyl-THF-glu(7) [mitochondria] + ADP [mitochondria] + Pi [mitochondria]
   Genes: FPGS

37. (No1) (HMR_7922No1)
   10-formyl-THF-glu(7) + H2O + 5.76302e-06 prot_Q92820 -> 10-formyl-THF-glu(6) + glutamate  (extracellular)
   Genes: GGH

38. (No1) (HMR_7921No1)
   10-formyl-THF-glu(6) + H2O + 5.76302e-06 prot_Q92820 -> 10-formyl-THF-glu(5) + glutamate  (extracellular)
   Genes: GGH

39. (No1) (HMR_7920No1)
   10-formyl-THF-glu(5) + 4 H2O + 5.76302e-06 prot_Q92820 -> 10-formyl-THF + 4 glutamate  (extracellular)
   Genes: GGH

40. (No1) (HMR_7925No1)
   10-formyl-THF-glu(7) [lysosome] + H2O [lysosome] + 5.76302e-06 prot_Q92820 [extracellular] -> 10-formyl-THF-glu(6) [lysosome] + glutamate [lysosome]
   Genes: GGH

41. (No1) (HMR_7919No1)
   10-formyl-THF-glu(6) [lysosome] + H2O [lysosome] + 5.76302e-06 prot_Q92820 [extracellular] -> 10-formyl-THF-glu(5) [lysosome] + glutamate [lysosome]
   Genes: GGH

42. (No1) (HMR_7916No1)
   10-formyl-THF-glu(5) [lysosome] + 4 H2O [lysosome] + 5.76302e-06 prot_Q92820 [extracellular] -> 10-formyl-THF [lysosome] + 4 glutamate [lysosome]
   Genes: GGH

43. (No1) (HMR_8105No1)
   4 ATP [cytosol] + dihydrofolate [cytosol] + 4 glutamate [cytosol] + 0.000237417 prot_Q05932 [extracellular] -> 4 ADP [cytosol] + pentaglutamyl-folate(DHF) [cytosol] + 4 Pi [cytosol]
   Genes: FPGS

44. (No1) (HMR_8106No1)
   ATP [cytosol] + glutamate [cytosol] + pentaglutamyl-folate(DHF) [cytosol] + 0.000237417 prot_Q05932 [extracellular] -> ADP [cytosol] + hexaglutamyl-folate(DHF) [cytosol] + Pi [cytosol]
   Genes: FPGS

45. (No1) (HMR_8107No1)
   ATP [cytosol] + glutamate [cytosol] + hexaglutamyl-folate(DHF) [cytosol] + 0.000237417 prot_Q05932 [extracellular] -> ADP [cytosol] + heptaglutamyl-folate(DHF) [cytosol] + Pi [cytosol]
   Genes: FPGS

46. Folylpolyglutamate Synthetase (Dhf) (No1) (FPGS6No1)
   ATP [cytosol] + glutamate [cytosol] + hexaglutamyl-folate(DHF) [cytosol] + 0.000237417 prot_Q05932 [extracellular] -> ADP [cytosol] + H+ [cytosol] + heptaglutamyl-folate(DHF) [cytosol] + Pi [cytosol]
   Genes: FPGS

47. Folylpolyglutamate Synthetase (Dhf) (No1) (FPGS5No1)
   ATP [cytosol] + glutamate [cytosol] + pentaglutamyl-folate(DHF) [cytosol] + 0.000237417 prot_Q05932 [extracellular] -> ADP [cytosol] + H+ [cytosol] + hexaglutamyl-folate(DHF) [cytosol] + Pi [cytosol]
   Genes: FPGS

48. (No1) (HMR_8112No1)
   4 ATP [mitochondria] + dihydrofolate [mitochondria] + 4 glutamate [mitochondria] + 0.000237417 prot_Q05932 [extracellular] -> 4 ADP [mitochondria] + pentaglutamyl-folate(DHF) [mitochondria] + 4 Pi [mitochondria]
   Genes: FPGS

49. (No1) (HMR_8113No1)
   ATP [mitochondria] + glutamate [mitochondria] + pentaglutamyl-folate(DHF) [mitochondria] + 0.000237417 prot_Q05932 [extracellular] -> ADP [mitochondria] + hexaglutamyl-folate(DHF) [mitochondria] + Pi [mitochondria]
   Genes: FPGS

50. (No1) (HMR_8114No1)
   ATP [mitochondria] + glutamate [mitochondria] + hexaglutamyl-folate(DHF) [mitochondria] + 0.000237417 prot_Q05932 [extracellular] -> ADP [mitochondria] + heptaglutamyl-folate(DHF) [mitochondria] + Pi [mitochondria]
   Genes: FPGS

51. Folylpolyglutamate Synthetase (Dhf), Mitochondrial (No1) (FPGS6mNo1)
   ATP [mitochondria] + glutamate [mitochondria] + hexaglutamyl-folate(DHF) [mitochondria] + 0.000237417 prot_Q05932 [extracellular] -> ADP [mitochondria] + H+ [mitochondria] + heptaglutamyl-folate(DHF) [mitochondria] + Pi [mitochondria]
   Genes: FPGS

52. Folylpolyglutamate Synthetase (Dhf), Mitochondrial (No1) (FPGS5mNo1)
   ATP [mitochondria] + glutamate [mitochondria] + pentaglutamyl-folate(DHF) [mitochondria] + 0.000237417 prot_Q05932 [extracellular] -> ADP [mitochondria] + H+ [mitochondria] + hexaglutamyl-folate(DHF) [mitochondria] + Pi [mitochondria]
   Genes: FPGS

53. (No1) (HMR_8115No1)
   4 ATP [mitochondria] + 4 glutamate [mitochondria] + THF [mitochondria] + 0.000237417 prot_Q05932 [extracellular] -> 4 ADP [mitochondria] + pentaglutamyl-folate(THF) [mitochondria] + 4 Pi [mitochondria]
   Genes: FPGS

54. (No1) (HMR_8116No1)
   ATP [mitochondria] + glutamate [mitochondria] + pentaglutamyl-folate(THF) [mitochondria] + 0.000237417 prot_Q05932 [extracellular] -> ADP [mitochondria] + hexaglutamyl-folate(THF) [mitochondria] + Pi [mitochondria]
   Genes: FPGS

55. (No1) (HMR_8117No1)
   ATP [mitochondria] + glutamate [mitochondria] + hexaglutamyl-folate(THF) [mitochondria] + 0.000237417 prot_Q05932 [extracellular] -> ADP [mitochondria] + heptaglutamyl-folate(THF) [mitochondria] + Pi [mitochondria]
   Genes: FPGS

56. (No1) (HMR_8139No1)
   H2O + heptaglutamyl-folate(DHF) + 5.76302e-06 prot_Q92820 -> glutamate + hexaglutamyl-folate(DHF)  (extracellular)
   Genes: GGH

57. (No1) (HMR_8135No1)
   H2O + hexaglutamyl-folate(DHF) + 5.76302e-06 prot_Q92820 -> glutamate + pentaglutamyl-folate(DHF)  (extracellular)
   Genes: GGH

58. (No1) (HMR_8129No1)
   4 H2O + pentaglutamyl-folate(DHF) + 5.76302e-06 prot_Q92820 -> dihydrofolate + 4 glutamate  (extracellular)
   Genes: GGH

59. (No1) (HMR_8140No1)
   H2O [lysosome] + heptaglutamyl-folate(DHF) [lysosome] + 5.76302e-06 prot_Q92820 [extracellular] -> glutamate [lysosome] + hexaglutamyl-folate(DHF) [lysosome]
   Genes: GGH

60. (No1) (HMR_8136No1)
   H2O [lysosome] + hexaglutamyl-folate(DHF) [lysosome] + 5.76302e-06 prot_Q92820 [extracellular] -> glutamate [lysosome] + pentaglutamyl-folate(DHF) [lysosome]
   Genes: GGH

61. (No1) (HMR_8130No1)
   4 H2O [lysosome] + pentaglutamyl-folate(DHF) [lysosome] + 5.76302e-06 prot_Q92820 [extracellular] -> dihydrofolate [lysosome] + 4 glutamate [lysosome]
   Genes: GGH

62. (No1) (HMR_8141No1)
   H2O + heptaglutamyl-folate(THF) + 5.76302e-06 prot_Q92820 -> glutamate + hexaglutamyl-folate(THF)  (extracellular)
   Genes: GGH

63. (No1) (HMR_8137No1)
   H2O + hexaglutamyl-folate(THF) + 5.76302e-06 prot_Q92820 -> glutamate + pentaglutamyl-folate(THF)  (extracellular)
   Genes: GGH

64. (No1) (HMR_8132No1)
   4 H2O + pentaglutamyl-folate(THF) + 5.76302e-06 prot_Q92820 -> 4 glutamate + THF  (extracellular)
   Genes: GGH

65. (No1) (HMR_8142No1)
   H2O [lysosome] + heptaglutamyl-folate(THF) [lysosome] + 5.76302e-06 prot_Q92820 [extracellular] -> glutamate [lysosome] + hexaglutamyl-folate(THF) [lysosome]
   Genes: GGH

66. (No1) (HMR_8138No1)
   H2O [lysosome] + hexaglutamyl-folate(THF) [lysosome] + 5.76302e-06 prot_Q92820 [extracellular] -> glutamate [lysosome] + pentaglutamyl-folate(THF) [lysosome]
   Genes: GGH

67. (No1) (HMR_8133No1)
   4 H2O [lysosome] + pentaglutamyl-folate(THF) [lysosome] + 5.76302e-06 prot_Q92820 [extracellular] -> 4 glutamate [lysosome] + THF [lysosome]
   Genes: GGH

68. (No1) (HMR_8143No1)
   5-formyl-THF [cytosol] + ATP [cytosol] + H+ [cytosol] + 0.000277778 prot_P49914 [extracellular] -> 5,10-methenyl-THF [cytosol] + ADP [cytosol] + Pi [cytosol]
   Genes: MTHFS

69. (arm) (arm_HMR_8758)
   formate + NAD+ -> pmet_HMR_8758  (cytosol)
   Genes: ALDH1L2 or ALDH1L1

70. (reversible) (arm) (arm_HMR_4335_REV)
   NADP+ + THF -> pmet_HMR_4335_REV  (mitochondria)
   Genes: DHFR2 or DHFR

71. (reversible) (arm) (arm_HMR_4654_REV)
   dihydrofolate + NAD+ -> pmet_HMR_4654_REV  (cytosol)
   Genes: DHFR2 or DHFR

72. (reversible) (arm) (arm_HMR_4655_REV)
   dihydrofolate + NADP+ -> pmet_HMR_4655_REV  (cytosol)
   Genes: DHFR2 or DHFR

73. (No1) (HMR_3925No1)
   dihydrobiopterin [cytosol] + H+ [cytosol] + NADH [cytosol] + 9.92063e-07 prot_P09417 [extracellular] -> NAD+ [cytosol] + tetrahydrobiopterin [cytosol]
   Genes: QDPR

74. (reversible) (No1) (HMR_3925_REVNo1)
   NAD+ [cytosol] + tetrahydrobiopterin [cytosol] + 1.38889e-06 prot_P09417 [extracellular] -> dihydrobiopterin [cytosol] + H+ [cytosol] + NADH [cytosol]
   Genes: QDPR

75. (arm) (arm_HMR_4440)
   5,10-methenyl-THF + NADH -> pmet_HMR_4440  (mitochondria)
   Genes: MTHFD2 or PRPF31 or MTHFD2L

76. (No1) (HMR_4444No1)
   5,10-methenyl-THF [mitochondria] + NADPH [mitochondria] + 2.07297e-06 prot_P13995 [extracellular] -> 5,10-methylene-THF [mitochondria] + NADP+ [mitochondria]
   Genes: MTHFD2

77. (reversible) (arm) (arm_HMR_4440_REV)
   5,10-methylene-THF + NAD+ -> pmet_HMR_4440_REV  (mitochondria)
   Genes: MTHFD2 or PRPF31 or MTHFD2L

78. (reversible) (No1) (HMR_4444_REVNo1)
   5,10-methylene-THF [mitochondria] + NADP+ [mitochondria] + 2.07297e-06 prot_P13995 [extracellular] -> 5,10-methenyl-THF [mitochondria] + NADPH [mitochondria]
   Genes: MTHFD2

79. (No1) (HMR_4665No1)
   5,10-methenyl-THF [mitochondria] + H2O [mitochondria] + 1.32908e-05 prot_P48728 [extracellular] -> 5-formyl-THF [mitochondria] + H+ [mitochondria]
   Genes: AMT

80. (No1) (HMR_4666No1)
   5-formyl-THF [mitochondria] + ATP [mitochondria] + H+ [mitochondria] + 0.000277778 prot_P49914 [extracellular] -> 5,10-methenyl-THF [mitochondria] + ADP [mitochondria] + Pi [mitochondria]
   Genes: MTHFS

81. (reversible) (arm) (arm_HMR_4505_REV)
   5,10-methenyl-THF + H2O -> pmet_HMR_4505_REV  (mitochondria)
   Genes: MTHFD2 or MTHFD1L or MTHFD2L